A KEGG organism pathway
Organism: Stutzerimonas stutzeri ATCC 17588 = LMG 11199 (Prokaryotes > Bacteria > other Gammaproteobacteria > Stutzerimonas)
The steps and any description are KEGG's general ones. This genome's genes are matched to them by orthology.

Genes:
* rpoB (PSTAB_0663): DNA-directed RNA polymerase subunit beta [K03043; EC 2.7.7.6]
* rpoC (PSTAB_0664): DNA-directed RNA polymerase subunit beta' [K03046; EC 2.7.7.6]
* rpoA (PSTAB_0695): DNA-directed RNA polymerase subunit alpha [K03040; EC 2.7.7.6]
* rpoZ (PSTAB_0491): DNA-directed RNA polymerase subunit omega [K03060; EC 2.7.7.6]

This pathway is RNA polymerase - Stutzerimonas stutzeri ATCC 17588 = LMG 11199.
KEGG pathway psz03020
Class: Genetic Information Processing > Transcription
